Lipoic acid metabolism - Blattabacterium sp. DPU
KEGG pathway blad00785
Organism: Blattabacterium sp. DPU (Prokaryotes > Bacteria > Bacteroidota > Blattabacterium)
The steps and any description are KEGG's general ones. This genome's genes are matched to them by orthology.
Class: Metabolism > Metabolism of cofactors and vitamins

Pyruvate oxidation, pyruvate => acetyl-CoA (module M00307, complete in this genome)
Step 1: Pyruvate + Thiamin diphosphate => 2-(alpha-Hydroxyethyl)thiamine diphosphate. Pyruvate + Thiamin diphosphate <=> 2-(alpha-Hydroxyethyl)thiamine diphosphate + CO2 (R00014, EC 1.2.4.1). Catalysed by pyruvate dehydrogenase E1 component subunit alpha: pdhA (G9C01_00800); pyruvate dehydrogenase E1 component subunit beta: G9C01_02500.
Step 2: 2-(alpha-Hydroxyethyl)thiamine diphosphate + Enzyme N6-(lipoyl)lysine <=> [Dihydrolipoyllysine-residue acetyltransferase] S-acetyldihydrolipoyllysine + Thiamin diphosphate (R03270, EC 1.2.4.1). Catalysed by pyruvate dehydrogenase E1 component subunit alpha: pdhA; pyruvate dehydrogenase E1 component subunit beta: G9C01_02500.
Step 3: [Dihydrolipoyllysine-residue acetyltransferase] S-acetyldihydrolipoyllysine => Acetyl-CoA + Enzyme N6-(dihydrolipoyl)lysine. Acetyl-CoA + Enzyme N6-(dihydrolipoyl)lysine <=> CoA + [Dihydrolipoyllysine-residue acetyltransferase] S-acetyldihydrolipoyllysine (R02569, EC 2.3.1.12). Catalysed by pyruvate dehydrogenase E2 component (dihydrolipoyllysine-residue acetyltransferase): G9C01_00795.
  Alternative to steps 1-3: Pyruvate => Acetyl-CoA. Pyruvate + CoA + NAD+ <=> Acetyl-CoA + CO2 + NADH + H+ (R00209, EC 1.2.1.104). Catalysed by pyruvate dehydrogenase E1 component subunit alpha: pdhA; pyruvate dehydrogenase E1 component subunit beta: G9C01_02500; dihydrolipoyl dehydrogenase: lpdA (G9C01_01040), lpdA (G9C01_01375); pyruvate dehydrogenase E2 component (dihydrolipoyllysine-residue acetyltransferase): G9C01_00795.
Step 4: Enzyme N6-(dihydrolipoyl)lysine <=> Enzyme N6-(lipoyl)lysine. Enzyme N6-(dihydrolipoyl)lysine + NAD+ <=> Enzyme N6-(lipoyl)lysine + NADH + H+ (R07618, EC 1.8.1.4). Catalysed by dihydrolipoyl dehydrogenase: lpdA.

Lipoic acid biosynthesis, plants and bacteria, octanoyl-ACP => dihydrolipoyl-E2/H (module M00881, complete in this genome)
Step 1: Octanoyl-[acp] => [Lipoyl-carrier protein E2]-N6-octanoyl-L-lysine. Octanoyl-[acp] + Lipoyl-carrier protein E2 <=> [Lipoyl-carrier protein E2]-N6-octanoyl-L-lysine + Acyl-carrier protein (R12427, EC 2.3.1.181). Catalysed by lipoyl(octanoyl) transferase: lipB (G9C01_02025).
Step 2: [Lipoyl-carrier protein E2]-N6-octanoyl-L-lysine => Enzyme N6-(dihydrolipoyl)lysine. [Lipoyl-carrier protein E2]-N6-octanoyl-L-lysine + [Fe-S] cluster scaffold protein carrying a [4Fe-4S]2+ cluster + 2 S-Adenosyl-L-methionine + 2 Reduced [2Fe-2S] ferredoxin + 8 H+ <=> Enzyme N6-(dihydrolipoyl)lysine + [Fe-S] cluster scaffold protein + 2 Hydrogen sulfide + 4 Fe2+ + 2 L-Methionine + 2 5'-Deoxyadenosine + 2 Oxidized [2Fe-2S] ferredoxin (R12423, EC 2.8.1.8). Catalysed by lipoyl synthase: lipA (G9C01_02640).
Step 3: From the substrate of step 1: Octanoyl-[acp] => [Glycine cleavage system H]-N6-octanoyl-L-lysine. Octanoyl-[acp] + Glycine cleavage system H <=> [Glycine cleavage system H]-N6-octanoyl-L-lysine + Acyl-carrier protein (R12428, EC 2.3.1.181). Catalysed by lipoyl(octanoyl) transferase: lipB.
Step 4: [Glycine cleavage system H]-N6-octanoyl-L-lysine => Dihydrolipoylprotein. [Glycine cleavage system H]-N6-octanoyl-L-lysine + [Fe-S] cluster scaffold protein carrying a [4Fe-4S]2+ cluster + 2 S-Adenosyl-L-methionine + 2 Reduced [2Fe-2S] ferredoxin + 8 H+ <=> Dihydrolipoylprotein + [Fe-S] cluster scaffold protein + 2 Hydrogen sulfide + 4 Fe2+ + 2 L-Methionine + 2 5'-Deoxyadenosine + 2 Oxidized [2Fe-2S] ferredoxin (R12424, EC 2.8.1.8). Catalysed by lipoyl synthase: lipA.

Glycine cleavage system (module M00621, complete in this genome)
Step 1: Glycine + Lipoylprotein <=> [Protein]-S8-aminomethyldihydrolipoyllysine + CO2 (R03425, EC 1.4.4.2). Catalysed by glycine cleavage system P protein (glycine dehydrogenase): gcvP (G9C01_00260).
Step 2: [Protein]-S8-aminomethyldihydrolipoyllysine + Tetrahydrofolate <=> Dihydrolipoylprotein + 5,10-Methylenetetrahydrofolate + Ammonia (R04125, EC 2.1.2.10). Catalysed by glycine cleavage system T protein (aminomethyltransferase): gcvT (G9C01_01245).
Step 3: Dihydrolipoylprotein <=> Lipoylprotein. Dihydrolipoylprotein + NAD+ <=> Lipoylprotein + NADH + H+ (R03815, EC 1.8.1.4). Catalysed by dihydrolipoyl dehydrogenase: lpdA.
Step 4: From the substrate of step 2: Glycine + Tetrahydrofolate => Ammonia + 5,10-Methylenetetrahydrofolate. Glycine + Tetrahydrofolate + NAD+ <=> 5,10-Methylenetetrahydrofolate + Ammonia + CO2 + NADH + H+ (R01221, EC 1.4.1.27). Catalysed by glycine cleavage system P protein (glycine dehydrogenase): gcvP; dihydrolipoyl dehydrogenase: lpdA; glycine cleavage system T protein (aminomethyltransferase): gcvT; glycine cleavage system H protein: gcvH (G9C01_02355).

Further reactions
  2-Oxoglutarate + Thiamin diphosphate => 3-Carboxy-1-hydroxypropyl-ThPP. 2-Oxoglutarate + Thiamin diphosphate <=> 3-Carboxy-1-hydroxypropyl-ThPP + CO2 (R00621, EC 1.2.4.2). Catalysed by 2-oxoglutarate dehydrogenase E1 component: G9C01_00165.
  3-Carboxy-1-hydroxypropyl-ThPP + Enzyme N6-(lipoyl)lysine <=> [Dihydrolipoyllysine-residue succinyltransferase] S-succinyldihydrolipoyllysine + Thiamin diphosphate (R03316, EC 1.2.4.2). Catalysed by 2-oxoglutarate dehydrogenase E1 component: G9C01_00165.
  [Dihydrolipoyllysine-residue succinyltransferase] S-glutaryldihydrolipoyllysine => Enzyme N6-(dihydrolipoyl)lysine + Glutaryl-CoA. Glutaryl-CoA + Enzyme N6-(dihydrolipoyl)lysine <=> CoA + [Dihydrolipoyllysine-residue succinyltransferase] S-glutaryldihydrolipoyllysine (R02571, EC 2.3.1.61). Catalysed by 2-oxoglutarate dehydrogenase E2 component (dihydrolipoamide succinyltransferase): odhB (G9C01_00160), G9C01_00360.
  [Dihydrolipoyllysine-residue succinyltransferase] S-succinyldihydrolipoyllysine => Succinyl-CoA + Enzyme N6-(dihydrolipoyl)lysine. Succinyl-CoA + Enzyme N6-(dihydrolipoyl)lysine <=> CoA + [Dihydrolipoyllysine-residue succinyltransferase] S-succinyldihydrolipoyllysine (R02570, EC 2.3.1.61). Catalysed by 2-oxoglutarate dehydrogenase E2 component (dihydrolipoamide succinyltransferase): odhB, G9C01_00360.

Modules complete in this genome
  Glycine cleavage system (M00621)
  Pyruvate oxidation, pyruvate => acetyl-CoA (M00307)
  Lipoic acid biosynthesis, plants and bacteria, octanoyl-ACP => dihydrolipoyl-E2/H (M00881)
